2-deoxy-D-ribose degradation II in an organism or community that the file does not name
Subsystem of filtered-Reactions.tbl (DriesClose/Validation-PaRMMoSaHN), a genome-scale metabolic model of an organism or community that the file does not name. It holds 3 reactions and 4 genes.

1. Acetyl-CoA:acetyl-CoA C-acetyltransferase, EC 2.3.1.16, 2.3.1.9
   2 Acetyl-CoA <=> CoA + Acetoacetyl-CoA  (cytosol)
   Genes: NOEMGP_10645 or NOEMGP_14215 or NOEMGP_15040

2. butanoyl-CoA:acetyl-CoA C-butanoyltransferase, EC 2.3.1.9, 2.3.1.16
   Acetyl-CoA + Butyryl-CoA <=> CoA + 3-Oxohexanoyl-CoA  (cytosol)
   Genes: NOEMGP_10645 or NOEMGP_14215 or NOEMGP_15040

3. ATP:(R)-glycerate 2-phosphotransferase, EC 2.7.1.31
   ATP + Glycerate => H+ + ADP + 2-Phospho-D-glycerate  (cytosol)
   Genes: NOEMGP_14315